Drug metabolism in Paenibacillus sp HW567 (part 1 of 2)
Subsystem of AGORA2 Paenibacillus sp HW567, a genome-scale metabolic model of Paenibacillus sp HW567, version 2.01. It holds 173 reactions and 13 genes.
Reactions are grouped by the subsystem they have in other AGORA2 strains.

- 1-hydroxy S-ibuprofen-glucuronide + H2O => 1-hydroxy S-ibuprofen + D-glucuronate + H+ in the extracellular. 1-hydroxy S-ibuprofen beta-glucuronidase  extracellular, encoded by 1034769.3.2308_55.peg or 1034769.3.3823_55.peg.
- 1-OH-midazolam-glucuronide + H2O => 1-OH-midazolam + D-glucuronate in the extracellular. 1-OH-midazolam-glucuronide beta-glucuronidase  extracellular, encoded by 1034769.3.2308_55.peg or 1034769.3.3823_55.peg.
- 2-hydroxy-atorvastatin-acyl-glucuronide + H2O => 2-hydroxy-atorvastatin-acid / ortho-hydroxy-atorvastatin acid + D-glucuronate + H+ in the extracellular. 2-hydroxy-atorvastatin-acyl-glucuronide beta-glucuronidase  extracellular, encoded by 1034769.3.2308_55.peg or 1034769.3.3823_55.peg.
- 2-hydroxy-atorvastatin-lactone-glucuronide + H2O => 2-hydroxy-atorvastatin-lactone / ortho-hydroxy-atorvastatin lactone + D-glucuronate in the extracellular. 2-hydroxy-atorvastatin-lactone-glucuronide beta-glucuronidase  extracellular, encoded by 1034769.3.2308_55.peg or 1034769.3.3823_55.peg.
- 2-hydroxy S-ibuprofen-glucuronide + H2O => 2-hydroxy-S-ibuprofen + D-glucuronate + H+ in the extracellular. 2-hydroxy-S-ibuprofen beta-glucuronidase  extracellular, encoded by 1034769.3.2308_55.peg or 1034769.3.3823_55.peg.
- 2-Hydroxy Carbamazepine Glucuronide + H2O => 2-Hydroxycarbamazepine + D-glucuronate in the extracellular. 2-Hydroxy Carbamazepine Glucuronide beta-glucuronidase  extracellular, encoded by 1034769.3.2308_55.peg or 1034769.3.3823_55.peg.
- 2-Hydroxymetronidazole Glucuronide + H2O => 2-Hydroxymetronidazole + D-glucuronate in the extracellular. 2-Hydroxymetronidazole Glucuronide beta-glucuronidase  extracellular, encoded by 1034769.3.2308_55.peg or 1034769.3.3823_55.peg.
- 3-hydroxy S-ibuprofen-glucuronide + H2O => 3-hydroxy S-ibuprofen + D-glucuronate + H+ in the extracellular. 3-hydroxy S-ibuprofen beta-glucuronidase  extracellular, encoded by 1034769.3.2308_55.peg or 1034769.3.3823_55.peg.
- 3-Hydroxy Carbamazepine Glucuronide + H2O => 3-Hydroxycarbamazepine + D-glucuronate in the extracellular. 3-Hydroxy Carbamazepine Glucuronide beta-glucuronidase  extracellular, encoded by 1034769.3.2308_55.peg or 1034769.3.3823_55.peg.
- 3-Hydroxydesloratadine Glucuronide + H2O => 3-Hydroxydesloratadine + D-glucuronate in the extracellular. 3-Hydroxydesloratadine Glucuronide beta-glucuronidase  extracellular, encoded by 1034769.3.2308_55.peg or 1034769.3.3823_55.peg.
- 3-Hydroxy N-Desethylamiodarone Glucuronide (3-Hydroxy_MDEA_Glc) (M15) + H2O => 3-Hydroxy N-Desethylamiodarone (3-Hydroxy_MDEA) (M8) + D-glucuronate in the extracellular. 3-Hydroxy N-Desethylamiodarone Glucuronide (3-Hydroxy_MDEA_Glc) (M15) beta-glucuronidase  extracellular, encoded by 1034769.3.2308_55.peg or 1034769.3.3823_55.peg.
- 3-Hydroxymorphinan O-Glucuronide + H2O => 3-Hydroxymorphinan + D-glucuronate in the extracellular. 3-Hydroxymorphinan O-Glucuronide beta-glucuronidase  extracellular, encoded by 1034769.3.2308_55.peg or 1034769.3.3823_55.peg.
- 4-Dehydroxytempol 1-O-Glucuronide + H2O => 4-Dehydroxytempol + D-glucuronate + H+ in the extracellular. 4-Dehydroxytempol 1-O-Glucuronide beta-glucuronidase  extracellular, encoded by 1034769.3.2308_55.peg or 1034769.3.3823_55.peg.
- 4-OH-midazolam-glucuronide + H2O => 4-OH-midazolam + D-glucuronate in the extracellular. 4-OH-midazolam-glucuronide beta-glucuronidase  extracellular, encoded by 1034769.3.2308_55.peg or 1034769.3.3823_55.peg.
- 4-Hydroxydiclofenac Glucuronide + H2O => 4-Hydroxydiclofenac + D-glucuronate + H+ in the extracellular. 4-Hydroxydiclofenac Glucuronide beta-glucuronidase  extracellular, encoded by 1034769.3.2308_55.peg or 1034769.3.3823_55.peg.
- 4-Hydroxybenzyl Ketoprofen Glucuronide + H2O => 4-Hydroxybenzyl Ketoprofen + D-glucuronate + H+ in the extracellular. 4-Hydroxybenzyl Ketoprofen Glucuronide beta-glucuronidase  extracellular, encoded by 1034769.3.2308_55.peg or 1034769.3.3823_55.peg.
- 4-Hydroxy Levamisole Glucuronide + H2O => 4-Hydroxy Levamisole (M1) + D-glucuronate in the extracellular. 4-Hydroxy Levamisole Glucuronide beta-glucuronidase  extracellular, encoded by 1034769.3.2308_55.peg or 1034769.3.3823_55.peg.
- 4-Hydroxymethamphetamine Glucuronide + H2O => 4-Hydroxymethamphetamine + D-glucuronate + H+ in the extracellular. 4-Hydroxymethamphetamine Glucuronide beta-glucuronidase  extracellular, encoded by 1034769.3.2308_55.peg or 1034769.3.3823_55.peg.
- 4-Hydroxypropranolol Glucuronide + H2O => 4-Hydroxypropanolol + D-glucuronate in the extracellular. 4-Hydroxypropranolol Glucuronide beta-glucuronidase  extracellular, encoded by 1034769.3.2308_55.peg or 1034769.3.3823_55.peg.
- 4-Hydroxy Triazolam Glucuronide + H2O => 4-Hydroxytriazolam + D-glucuronate in the extracellular. 4-Hydroxy Triazolam Glucuronide beta-glucuronidase  extracellular, encoded by 1034769.3.2308_55.peg or 1034769.3.3823_55.peg.
- 4-Hydroxyvoriconazole Glucuronide + H2O => 4-Hydroxyvoriconazole + D-glucuronate + H+ in the extracellular. 4-Hydroxyvoriconazole Glucuronide beta-glucuronidase  extracellular, encoded by 1034769.3.2308_55.peg or 1034769.3.3823_55.peg.
- 5,6-Dihydro-5-fluorouracil + NADP+ <=> 5-Fluorouracil + H+ + NADPH in the cytoplasm. Dihydrouracil Dehydrogenase (NADP) (5,6-dihydro-fluorouracil), encoded by 1034769.3.5787_36.peg.
- 5-hydroxy-fluvastatin-glucuronide + H2O => 5-hydroxy-fluvastatin + D-glucuronate in the extracellular. 5-hydroxy-fluvastatin-glucuronide beta-glucuronidase  extracellular, encoded by 1034769.3.2308_55.peg or 1034769.3.3823_55.peg.
- 5-Hydroxy-Sulfapyridine-O-Glucuronide + H2O => 5-Hydroxy-Sulfapyridine + D-glucuronate + H+ in the extracellular. 5-Hydroxy-Sulfapyridine-O-Glucuronide beta-glucuronidase  extracellular, encoded by 1034769.3.2308_55.peg or 1034769.3.3823_55.peg.
- 6-beta-OH-gliclazide-glucuronide + H2O => 6-beta-OH-gliclazide + D-glucuronate in the extracellular. 6-beta-OH-gliclazide-glucuronide beta-glucuronidase  extracellular, encoded by 1034769.3.2308_55.peg or 1034769.3.3823_55.peg.
- 6-hydroxy-fluvastatin-glucuronide + H2O => 6-hydroxy-fluvastatin + D-glucuronate in the extracellular. 6-hydroxy-fluvastatin-glucuronide beta-glucuronidase  extracellular, encoded by 1034769.3.2308_55.peg or 1034769.3.3823_55.peg.
- 7-beta-OH-gliclazide-glucuronide + H2O => 7-beta-OH-gliclazide + D-glucuronate in the extracellular. 7-beta-OH-gliclazide beta-glucuronidase  extracellular, encoded by 1034769.3.2308_55.peg or 1034769.3.3823_55.peg.
- 7-hydroxy-Efavirenz Glucuronide + H2O => 7-hydroxy-Efavirenz + D-glucuronate + H+ in the extracellular. 7-hydroxy-Efavirenz Glucuronide beta-glucuronidase  extracellular, encoded by 1034769.3.2308_55.peg or 1034769.3.3823_55.peg.
- 8,14-Dihydroxyefavirenz Glucuronide + H2O => 8,14-Dihydroxyefavirenz + D-glucuronate + H+ in the extracellular. 8 14-Dihydroxyefavirenz Glucuronide beta-glucuronidase  extracellular, encoded by 1034769.3.2308_55.peg or 1034769.3.3823_55.peg.
- 8-hydroxy-Efavirenz Glucuronide + H2O => 8-hydroxy-Efavirenz + D-glucuronate + H+ in the extracellular. 8-hydroxy-Efavirenz Glucuronide beta-glucuronidase  extracellular, encoded by 1034769.3.2308_55.peg or 1034769.3.3823_55.peg.
- Acetaminophen glucuronide + H2O => acetaminophen/ paracetamol + D-glucuronate in the extracellular. Acetaminophen glucuronide beta-glucuronidase  extracellular, encoded by 1034769.3.2308_55.peg or 1034769.3.3823_55.peg.
- Acetaminophen Glucuronide + H2O => acetaminophen/ paracetamol + D-glucuronate in the extracellular. Acetaminophen Glucuronide beta-glucuronidase  extracellular, encoded by 1034769.3.2308_55.peg or 1034769.3.3823_55.peg.
- Acetyl 4-Aminobenzoylglycine Glucuronide + H2O => Acetyl 4-Aminobenzoylglycine + D-glucuronate in the extracellular. Acetyl 4-Aminobenzoylglycine Glucuronide beta-glucuronidase  extracellular, encoded by 1034769.3.2308_55.peg or 1034769.3.3823_55.peg.
- O2 + R788 (Fostamatinib) => CO2 + H+ + phosphate + R406 in the cytoplasm. Alkaline Phosphatase (Fostamatinib), encoded by 1034769.3.4258.peg.
- 4-Hydroxyalprazolam Glucuronide + H2O => 4-Hydroxyalprazolam + D-glucuronate in the extracellular. 4-Hydroxyalprazolam Glucuronide beta-glucuronidase  extracellular, encoded by 1034769.3.2308_55.peg or 1034769.3.3823_55.peg.
- Alpha-Hydroxyalprazolam Glucuronide + H2O => Alpha-Hydroxyalprazolam + D-glucuronate in the extracellular. Alpha-Hydroxyalprazolam Glucuronide beta-glucuronidase  extracellular, encoded by 1034769.3.2308_55.peg or 1034769.3.3823_55.peg.
- Desmethylalfentanil Glucuronide (AM14 Glucuronide) + H2O => Desmethylalfentanil (AM14) + D-glucuronate + H+ in the extracellular. Desmethylalfentanil Glucuronide (AM14 Glucuronide) beta-glucuronidase  extracellular, encoded by 1034769.3.2308_55.peg or 1034769.3.3823_55.peg.
- AM1c-glucuronide (cyclosporine) + H2O => AM1c (cyclosporine) + D-glucuronate in the extracellular. AM1c-glucuronide (cyclosporine) beta-glucuronidase  extracellular, encoded by 1034769.3.2308_55.peg or 1034769.3.3823_55.peg.
- N-(4-Hydroxyphenyl)Propanamide Glucuronide (AM5 Glucuronide) + H2O => N-(4-Hydroxyphenyl)Propanamide (AM5) + D-glucuronate + H+ in the extracellular. N-(4-Hydroxyphenyl)Propanamide Glucuronide (AM5 Glucuronide) beta-glucuronidase  extracellular, encoded by 1034769.3.2308_55.peg or 1034769.3.3823_55.peg.
- Desmethylnoralfentanil Glucuronide (AM6 Glucuronide) + H2O => Desmethylnoralfentanil (AM6) + D-glucuronate + H+ in the extracellular. Desmethylnoralfentanil Glucuronide (AM6 Glucuronide) beta-glucuronidase  extracellular, encoded by 1034769.3.2308_55.peg or 1034769.3.3823_55.peg.
- Carboxylamiodarone Glucuronide (M19) + H2O => Carboxylamiodarone (M12) + D-glucuronate + H+ in the extracellular. Carboxylamiodarone Glucuronide (M19) beta-glucuronidase  extracellular, encoded by 1034769.3.2308_55.peg or 1034769.3.3823_55.peg.
- Amiodarone Glucuronide (M16) + H2O => Amiodarone + D-glucuronate + H+ in the extracellular. Amiodarone Glucuronide (M16) beta-glucuronidase  extracellular, encoded by 1034769.3.2308_55.peg or 1034769.3.3823_55.peg.
- Amantadine M6 Glucuronide + H2O => Oxidation Product Of M3 M6 + D-glucuronate in the extracellular. Amantadine M6 Glucuronide beta-glucuronidase  extracellular, encoded by 1034769.3.2308_55.peg or 1034769.3.3823_55.peg.
- 4-Aminobenzoylglycine Glucuronide + H2O => 4-Aminobenzoylglycine + D-glucuronate in the extracellular. 4-Aminobenzoylglycine Glucuronide beta-glucuronidase  extracellular, encoded by 1034769.3.2308_55.peg or 1034769.3.3823_55.peg.
- atorvastatin-acyl-glucuronide / G2 => atorvastatin-lactone + D-glucuronate in the extracellular. atorvastatin-acyl-glucuronide / G2 beta-glucuronidase  extracellular, encoded by 1034769.3.2308_55.peg or 1034769.3.3823_55.peg.
- atorvastatin-ether-glucuronide -G1 + 2 H2O => atorvastatin-acid + 2 D-glucuronate in the extracellular. atorvastatin-ether-glucuronide -G1 beta-glucuronidase  extracellular, encoded by 1034769.3.2308_55.peg or 1034769.3.3823_55.peg.
- atorvastatin-lactone-ether-glucuronide / G3 + H2O => atorvastatin-lactone + D-glucuronate in the extracellular. atorvastatin-lactone-ether-glucuronide / G3 beta-glucuronidase  extracellular, encoded by 1034769.3.2308_55.peg or 1034769.3.3823_55.peg.
- Bis-(P-Hydroxy-Phenyl)-Pyridyl-2-Methane Glucuronide + H2O => (Bis-(P-Hydroxyphenyl)-Pyridyl-2-Methane + D-glucuronate + H+ in the extracellular. Bis-(P-Hydroxy-Phenyl)-Pyridyl-2-Methane Glucuronide beta-glucuronidase  extracellular, encoded by 1034769.3.2308_55.peg or 1034769.3.3823_55.peg.
- BILR M10 + H2O => BILR 355 + D-glucuronate + H+ in the extracellular. BILR M10 beta-glucuronidase  extracellular, encoded by 1034769.3.2308_55.peg or 1034769.3.3823_55.peg.
- BILR M12 + H2O => BILR M7 + D-glucuronate + H+ in the extracellular. BILR M12 beta-glucuronidase  extracellular, encoded by 1034769.3.2308_55.peg or 1034769.3.3823_55.peg.
- BILR M15 + H2O => BILR M14 + D-glucuronate + H+ in the extracellular. BILR M15 beta-glucuronidase  extracellular, encoded by 1034769.3.2308_55.peg or 1034769.3.3823_55.peg.
- BILR M16 + H2O => BILR 355 + D-glucuronate + H+ in the extracellular. BILR M16 beta-glucuronidase  extracellular, encoded by 1034769.3.2308_55.peg or 1034769.3.3823_55.peg.
- Bosentan Glucuronide + H2O => Bosentan + D-glucuronate + H+ in the extracellular. Bosentan Glucuronide beta-glucuronidase  extracellular, encoded by 1034769.3.2308_55.peg or 1034769.3.3823_55.peg.
- Benzoic Acid Glucuronide + H2O => benzoate + D-glucuronate + H+ in the extracellular. Benzoic acid glucuronide beta-glucuronidase  extracellular, encoded by 1034769.3.2308_55.peg or 1034769.3.3823_55.peg.
- Chloramphenicol + H+ + NADPH <=> H2O + NADP+ + Nitrosochloramphenicol in the cytoplasm. Chloramphenicol Microbiota nitroreduction, encoded by 1034769.3.277.peg or 1034769.3.2894.peg or 1034769.3.2969.peg or 1034769.3.2970.peg or 1034769.3.4432.peg or 1034769.3.4824.peg or 1034769.3.712.peg.
- S-carboxy ibuprofen glucuronide + H2O => S-carboxy ibuprofen + D-glucuronate + H+ in the extracellular. S-carboxy ibuprofen beta-glucuronidase  extracellular, encoded by 1034769.3.2308_55.peg or 1034769.3.3823_55.peg.
- Carbamazepine Glucuronide + H2O => Carbamazepine + D-glucuronate in the extracellular. Carbamazepine Glucuronide beta-glucuronidase  extracellular, encoded by 1034769.3.2308_55.peg or 1034769.3.3823_55.peg.
- CD6168 Glucuronide + H2O => CD6168 + D-glucuronate + 2 H+ in the extracellular. CD6168 Glucuronide beta-glucuronidase  extracellular, encoded by 1034769.3.2308_55.peg or 1034769.3.3823_55.peg.
- Chloramphenicol 3-Glucuronide + H2O => Chloramphenicol + D-glucuronate in the extracellular. Chloramphenicol 3-Glucuronide beta-glucuronidase  extracellular, encoded by 1034769.3.2308_55.peg or 1034769.3.3823_55.peg.
- Carboxycelecoxib Glucuronide + H2O => Carboxycelecoxib + D-glucuronate + H+ in the extracellular. Carboxycelecoxib Glucuronide beta-glucuronidase  extracellular, encoded by 1034769.3.2308_55.peg or 1034769.3.3823_55.peg.
- Celecoxib Glucuronide + H2O => Celecoxib + D-glucuronate in the extracellular. Celecoxib Glucuronide beta-glucuronidase  extracellular, encoded by 1034769.3.2308_55.peg or 1034769.3.3823_55.peg.
- Clopidogrel Acyl-Beta-D-Glucuronide + H2O => Clopidogrel Carboxylic Acid + D-glucuronate in the extracellular. Clopidogrel Acyl-Beta-D-Glucuronide beta-glucuronidase  extracellular, encoded by 1034769.3.2308_55.peg or 1034769.3.3823_55.peg.
- cerivastatin-M1-glucuronide + H2O => cerivastatin-M1 + D-glucuronate in the extracellular. cerivastatin-M1-glucuronide beta-glucuronidase  extracellular, encoded by 1034769.3.2308_55.peg or 1034769.3.3823_55.peg.
- cerivastatin-M23-glucuronide + H2O => cerivastatin-M23 + D-glucuronate in the extracellular. cerivastatin-M23-glucuronide beta-glucuronidase  extracellular, encoded by 1034769.3.2308_55.peg or 1034769.3.3823_55.peg.
- Clonazepam + 3 H+ + 3 NADPH <=> 7-Aminoclonazepam + 2 H2O + 3 NADP+ in the cytoplasm. Clonazepam Microbiota nitroreduction, encoded by 1034769.3.277.peg or 1034769.3.2894.peg or 1034769.3.2969.peg or 1034769.3.2970.peg or 1034769.3.4432.peg or 1034769.3.4824.peg or 1034769.3.712.peg.
- Deaminated Amiodarone Glucuronide (M14) + H2O => Deaminated Amiodarone (M5) + D-glucuronate in the extracellular. Deaminated Amiodarone Glucuronide (M14) beta-glucuronidase  extracellular, encoded by 1034769.3.2308_55.peg or 1034769.3.3823_55.peg.
- Diclofenac Acyl Glucuronide + H2O => Diclofenac + D-glucuronate + H+ in the extracellular. Diclofenac Acyl Glucuronide beta-glucuronidase  extracellular, encoded by 1034769.3.2308_55.peg or 1034769.3.3823_55.peg.
- Di-N-Desethylamiodarone Glucuronide Conjugate (DDEA_Glc) + H2O => Di-N-Desethylamiodarone (DDEA) + D-glucuronate in the extracellular. Di-N-Desethylamiodarone Glucuronide Conjugate (DDEA_Glc) beta-glucuronidase  extracellular, encoded by 1034769.3.2308_55.peg or 1034769.3.3823_55.peg.
- Desmethylastemozole Glucuronide + H2O => Desmethylastemizole + D-glucuronate in the extracellular. Desmethylastemozole Glucuronide beta-glucuronidase  extracellular, encoded by 1034769.3.2308_55.peg or 1034769.3.3823_55.peg.
- Gemcitabine + H2O + H+ => 2,2-Difluorodeoxyuridine + Ammonium in the cytoplasm. Cytidine Deaminase (Gemcitabine), encoded by 1034769.3.1006.peg or 1034769.3.903.peg.
- Digoxin 16-Glucuronide + H2O => Digoxin + D-glucuronate + H+ in the extracellular. Digoxin 16-Glucuronide beta-glucuronidase  extracellular, encoded by 1034769.3.2308_55.peg or 1034769.3.3823_55.peg.
- Deleobuvir Glucuronide + H2O => Deleobuvir + D-glucuronate + 2 H+ in the extracellular. Deleobuvir Glucuronide beta-glucuronidase  extracellular, encoded by 1034769.3.2308_55.peg or 1034769.3.3823_55.peg.
- Donepezil Metabolite M11 + H2O => 6-O-Desmethyldonepezil + D-glucuronate in the extracellular. Donepezil Metabolite M11 beta-glucuronidase  extracellular, encoded by 1034769.3.2308_55.peg or 1034769.3.3823_55.peg.
- Donepezil Metabolite M12 + H2O => 5-O-Desmethyl Donepezil + D-glucuronate in the extracellular. Donepezil Metabolite M12 beta-glucuronidase  extracellular, encoded by 1034769.3.2308_55.peg or 1034769.3.3823_55.peg.
- Donepezil Metabolite M13 + H2O => Donepezil Metabolite M9 + D-glucuronate in the extracellular. Donepezil Metabolite M13 beta-glucuronidase  extracellular, encoded by 1034769.3.2308_55.peg or 1034769.3.3823_55.peg.
- Donepezil Metabolite M14 + H2O => Donepezil Metabolite M9 + D-glucuronate in the extracellular. Donepezil Metabolite M14 beta-glucuronidase  extracellular, encoded by 1034769.3.2308_55.peg or 1034769.3.3823_55.peg.
- Etravarine Dihydroxylated Glucuronide + H2O => Etravarine Dihydroxylated (M4, M5, M6) + D-glucuronate + H+ in the extracellular. Etravarine Dihydroxylated Glucuronide beta-glucuronidase  extracellular, encoded by 1034769.3.2308_55.peg or 1034769.3.3823_55.peg.
- Dihydroxyvoriconazole Glucuronide + H2O => Dihydroxyvoriconazole + D-glucuronate + H+ in the extracellular. Dihydroxyvoriconazole Glucuronide beta-glucuronidase  extracellular, encoded by 1034769.3.2308_55.peg or 1034769.3.3823_55.peg.
- Dextrorphan O-Glucuronide + H2O => Dextrorphan + D-glucuronate + H+ in the extracellular. Dextrorphan O-Glucuronide beta-glucuronidase  extracellular, encoded by 1034769.3.2308_55.peg or 1034769.3.3823_55.peg.
- Efavirenz Glucuronide + H2O => Efavirenz + D-glucuronate + H+ in the extracellular. Efavirenz Glucuronide beta-glucuronidase  extracellular, encoded by 1034769.3.2308_55.peg or 1034769.3.3823_55.peg.
- Eltrombopag Glucuronide (M2) + H2O => Eltrombopag + D-glucuronate + H+ in the extracellular. Eltrombopag Glucuronide (M2) beta-glucuronidase  extracellular, encoded by 1034769.3.2308_55.peg or 1034769.3.3823_55.peg.
- Eltrombopag M4 (Glucuronide Conjugate) + H2O => D-glucuronate + H+ + Sb_Y (Intermediate Of M4) in the extracellular. Eltrombopag M4 (Glucuronide Conjugate) beta-glucuronidase  extracellular, encoded by 1034769.3.2308_55.peg or 1034769.3.3823_55.peg.
- 17beta-estradiol 3-glucosiduronic acid + H2O => Estradiol c + D-glucuronate + H+ in the extracellular. Estradiol-17-glucuronide beta-glucuronidase  extracellular, encoded by 1034769.3.2308_55.peg or 1034769.3.3823_55.peg.
- 16-Glucuronide-estriol + H2O => Estriol c + D-glucuronate + H+ in the extracellular. Estriol-16-glucuronide beta-glucuronidase  extracellular, encoded by 1034769.3.2308_55.peg or 1034769.3.3823_55.peg.
- estrone 3-glucosiduronic acid + H2O => Estrone cytosol + D-glucuronate + H+ in the extracellular. Estrone-3-glucuronide beta-glucuronidase  extracellular, encoded by 1034769.3.2308_55.peg or 1034769.3.3823_55.peg.
- Ezetimibe Glucuronide + H2O => Ezetimibe + D-glucuronate in the extracellular. Ezetimibe Glucuronide beta-glucuronidase  extracellular, encoded by 1034769.3.2308_55.peg or 1034769.3.3823_55.peg.
- fluvstatin-glucuronide + H2O => fluvastatin + D-glucuronate in the extracellular. fluvstatin-glucuronide beta-glucuronidase  extracellular, encoded by 1034769.3.2308_55.peg or 1034769.3.3823_55.peg.
- des-isopropyl-dihydro-fluvastatin-tetranor-glucuronide + H2O => des-isopropyl-dihydro-fluvastatin-tetranor + D-glucuronate in the extracellular. des-isopropyl-dihydro-fluvastatin-tetranor-glucuronide beta-glucuronidase  extracellular, encoded by 1034769.3.2308_55.peg or 1034769.3.3823_55.peg.